# Cardiolipin Biosynthesis CL(i-13:0/i-16:0/i-18:0/i-13:0) (SMP0058408, PW059333)

Organism: Homo sapiens
Category: Disease

## Summary
Cardiolipin (CL) is an important component of the inner mitochondrial membrane where it constitutes about 20% of the total lipid composition. It is essential for the optimal function of numerous enzymes that are involved in mitochondrial energy metabolism. (Wikipedia) Cardiolipin biosynthesis occurs mainly in the mitochondria, but there also exists an alternative synthesis route for CDP-diacylglycerol that takes place in the endoplasmic reticulum. This second route may supplement this pathway. All membrane-localized enzymes are coloured dark green in the image. First, dihydroxyacetone phosphate (or glycerone phosphate) from glycolysis is used by the cytosolic enzyme glycerol-3-phosphate dehydrogenase [NAD(+)] to synthesize sn-glycerol 3-phosphate. Second, the mitochondrial outer membrane enzyme glycerol-3-phosphate acyltransferase esterifies an acyl-group to the sn-1 position of sn-glycerol 3-phosphate to form 1-acyl-sn-glycerol 3-phosphate (lysophosphatidic acid or LPA). Third, the enzyme 1-acyl-sn-glycerol-3-phosphate acyltransferase converts LPA into phosphatidic acid (PA or 1,2-diacyl-sn-glycerol 3-phosphate) by esterifying an acyl-group to the sn-2 position of the glycerol backbone. PA is then transferred to the inner mitochondrial membrane to continue cardiolipin synthesis. Fourth, magnesium-dependent phosphatidate cytidylyltransferase catalyzes the conversion of PA into CDP-diacylglycerol. Fifth, CDP-diacylglycerol--glycerol-3-phosphate 3-phosphatidyltransferase synthesizes phosphatidylglycerophosphate (PGP). Sixth, phosphatidylglycerophosphatase and protein-tyrosine phosphatase dephosphorylates PGP to form phosphatidylglycerol (PG). Last, cardiolipin synthase catalyzes the synthesis of cardiolipin by transferring a phosphatidyl group from a second CDP-diacylglycerol to PG. It requires a divalent metal cation cofactor. Newly synthesized cardiolipins undergo remodeling, a process carried out by the enzyme tafazzin. A mutated tafazzin gene disrupts this post-synthetic remodeling and causes Barth syndrome (BTHS), an X-linked human disease (PMID: 16973164). BTHS patients seem to lack acyl specificity and consequently, many potential cardiolipin species can exist (PMID: 16226238).

## Proteins
Phosphatidate cytidylyltransferase 2 (CDS2, O95674); Cardiolipin synthase (CRLS1, Q9UJA2); CDP-diacylglycerol--glycerol-3-phosphate 3-phosphatidyltransferase, mitochondrial (PGS1, Q32NB8); Glycerol-3-phosphate acyltransferase 1, mitochondrial (GPAM, Q9HCL2); Glycerol-3-phosphate dehydrogenase [NAD(+)], cytoplasmic (GPD1, P21695); Phosphatidylglycerophosphatase and protein-tyrosine phosphatase 1 (PTPMT1, Q8WUK0); 1-acyl-sn-glycerol-3-phosphate acyltransferase epsilon (AGPAT5, Q9NUQ2)

## Metabolites
CDP-DG(i-13:0/i-16:0); CDP-DG(i-18:0/i-13:0); CL(i-13:0/i-16:0/i-18:0/i-13:0); Coenzyme A; Cytidine monophosphate; Cytidine triphosphate; Dihydroxyacetone phosphate; Glycerol 3-phosphate; Hydrogen Ion; Isohexadecanoyl-CoA; Isotridecanoyl-CoA; LPA(i-13:0/0:0); NAD; NADH; PA(i-13:0/i-16:0); PG(i-13:0/i-16:0); PGP(i-13:0/i-16:0); Phosphate; Pyrophosphate; Water

## Steps
1. NADH + Dihydroxyacetone phosphate + Hydrogen Ion => NAD + Glycerol 3-phosphate; catalyst: Glycerol-3-phosphate dehydrogenase [NAD(+)], cytoplasmic (GPD1)
2. Isotridecanoyl-CoA + Glycerol 3-phosphate => Coenzyme A + LPA(i-13:0/0:0); catalyst: Glycerol-3-phosphate acyltransferase 1, mitochondrial (GPAM)
3. LPA(i-13:0/0:0) + Isohexadecanoyl-CoA => Coenzyme A + PA(i-13:0/i-16:0); catalyst: 1-acyl-sn-glycerol-3-phosphate acyltransferase epsilon (AGPAT5)
4. PA(i-13:0/i-16:0) + Cytidine triphosphate => CDP-DG(i-13:0/i-16:0) + Pyrophosphate; catalyst: Phosphatidate cytidylyltransferase 2 (CDS2); EC 2.7.7.41
5. CDP-DG(i-13:0/i-16:0) + Glycerol 3-phosphate => Cytidine monophosphate + PGP(i-13:0/i-16:0); catalyst: CDP-diacylglycerol--glycerol-3-phosphate 3-phosphatidyltransferase, mitochondrial (PGS1); EC 2.7.8.5
6. Water + PGP(i-13:0/i-16:0) => PG(i-13:0/i-16:0) + Phosphate; catalyst: Phosphatidylglycerophosphatase and protein-tyrosine phosphatase 1 (PTPMT1)
7. PG(i-13:0/i-16:0) + CDP-DG(i-18:0/i-13:0) => Cytidine monophosphate + CL(i-13:0/i-16:0/i-18:0/i-13:0); catalyst: Cardiolipin synthase (CRLS1)

## Linked pathways
Glycolysis via Dihydroxyacetone phosphate

## References
PMID 16678169, PMID 21173190, PMID 22409430, PMID 18238778, PMID 16460752, PMID 24549054, PMID 7772607, PMID 14702039, PMID 17974005